NT5025 (franciscozorrilla/melanie_screen_GEMs): Purine and Pyrimidine Biosynthesis
Organism: an organism or community that the file does not name
20 reactions and 18 genes.
The model file names no subsystems; reactions are grouped by the subsystem or pathway that their identifiers have in BiGG, VMH, KEGG or MetaCyc, so a group may be only a fragment of its pathway.

- L-Aspartate + GTP + IMP => N6-(1,2-Dicarboxyethyl)-AMP + GDP + 2 H+ + Phosphate in the cytosol. Adenylosuccinate synthase (EC 6.3.4.4), encoded by NZ_CP022122_1_40.
- N6-(1,2-Dicarboxyethyl)-AMP <=> AMP + Fumarate in the cytosol. Adenylsuccinate lyase (EC 4.3.2.2), encoded by NZ_CP022122_1_1681.
- (S)-2-[5-Amino-1-(5-phospho-D-ribosyl)imidazole-4-carboxamido]succinate <=> 5-Amino-1-(5-Phospho-D-ribosyl)imidazole-4-carboxamide + Fumarate in the cytosol. Adenylosuccinate lyase (EC 4.3.2.2), encoded by NZ_CP022122_1_1681.
- 10-Formyltetrahydrofolate + 5-Amino-1-(5-Phospho-D-ribosyl)imidazole-4-carboxamide <=> 5-Formamido-1-(5-phospho-D-ribosyl)imidazole-4-carboxamide + 5,6,7,8-Tetrahydrofolate in the cytosol. Phosphoribosylaminoimidazolecarboxamide formyltransferase (EC 2.1.2.3), encoded by NZ_CP022122_1_1080.
- H2O + IMP <=> 5-Formamido-1-(5-phospho-D-ribosyl)imidazole-4-carboxamide in the cytosol. IMP cyclohydrolase (EC 3.5.4.10), encoded by NZ_CP022122_1_1080.
- 10-Formyltetrahydrofolate + N1-(5-Phospho-D-ribosyl)glycinamide <=> N2-Formyl-N1-(5-phospho-D-ribosyl)glycinamide + H+ + 5,6,7,8-Tetrahydrofolate in the cytosol. Phosphoribosylglycinamide formyltransferase (EC 2.1.2.2), encoded by NZ_CP022122_1_1077.
- ATP + N2-Formyl-N1-(5-phospho-D-ribosyl)glycinamide + L-Glutamine + H2O => ADP + 2-(Formamido)-N1-(5-phospho-D-ribosyl)acetamidine + L-Glutamate + H+ + Phosphate in the cytosol. Phosphoribosylformylglycinamidine synthase (EC 6.3.5.3), encoded by NZ_CP022122_1_1072.
- ATP + 2-(Formamido)-N1-(5-phospho-D-ribosyl)acetamidine => ADP + 5-amino-1-(5-phospho-D-ribosyl)imidazole + 2 H+ + Phosphate in the cytosol. Phosphoribosylaminoimidazole synthase (EC 6.3.3.1), encoded by NZ_CP022122_1_1076.
- L-Aspartate + Carbamoyl phosphate => N-Carbamoyl-L-aspartate + H+ + Phosphate in the cytosol. Aspartate carbamoyltransferase (EC 2.1.3.2), encoded by NZ_CP022122_1_1628.
- (S)-Dihydroorotate + H2O <=> N-Carbamoyl-L-aspartate + H+ in the cytosol. Dihydroorotase (EC 3.5.2.3), encoded by NZ_CP022122_1_1627.
- (S)-Dihydroorotate + O2 => Hydrogen peroxide + Orotate in the cytosol. Dihydoorotic acid dehydrogenase  irreversible (EC 1.3.99.11), encoded by NZ_CP022122_1_1623 and NZ_CP022122_1_1624.
- Orotidine 5'-phosphate + Diphosphate <=> Orotate + 5-Phospho-alpha-D-ribose 1-diphosphate in the cytosol. Orotate phosphoribosyltransferase (EC 2.4.2.10), encoded by NZ_CP022122_1_1620.
- L-Glutamine + H2O + 5-Phospho-alpha-D-ribose 1-diphosphate => L-Glutamate + Diphosphate + 5-Phospho-beta-D-ribosylamine in the cytosol. Glutamine phosphoribosyldiphosphate amidotransferase (EC 2.4.2.14), encoded by NZ_CP022122_1_1075.
- ATP + Glycine + 5-Phospho-beta-D-ribosylamine <=> ADP + N1-(5-Phospho-D-ribosyl)glycinamide + H+ + Phosphate in the cytosol. Phosphoribosylglycinamide synthase (EC 6.3.4.13), encoded by NZ_CP022122_1_1081.
- H2O + IMP + NAD+ => H+ + NADH + Xanthosine 5'-phosphate in the cytosol. IMP dehydrogenase (EC 1.1.1.205), encoded by NZ_CP022122_1_830.
- ATP + Ammonium + Xanthosine 5'-phosphate => AMP + GMP + 2 H+ + Diphosphate in the cytosol. GMP synthase (EC 6.3.5.2), encoded by NZ_CP022122_1_545.
- DATP + GMP <=> DADP + GDP in the cytosol. Guanylate kinase  GMPdATP (EC 2.7.4.8), encoded by NZ_CP022122_1_2112.
- ATP + L-Glutamine + H2O + Xanthosine 5'-phosphate => AMP + L-Glutamate + GMP + 2 H+ + Diphosphate in the cytosol. GMP synthase (EC 6.3.5.2), encoded by NZ_CP022122_1_545.
- H+ + Orotidine 5'-phosphate => CO2 + UMP in the cytosol. Orotidine-5'-phosphate decarboxylase (EC 4.1.1.23), encoded by NZ_CP022122_1_1621.
- 5-amino-1-(5-phospho-D-ribosyl)imidazole-4-carboxylate + L-Aspartate + ATP => (S)-2-[5-Amino-1-(5-phospho-D-ribosyl)imidazole-4-carboxamido]succinate + ADP + H+ + Phosphate in the cytosol. Phosphoribosylaminoimidazolesuccinocarboxamide synthase (EC 6.3.2.6), encoded by NZ_CP022122_1_1074.